ecModel (SysBioChalmers/EnzymeConstrained_humanModels): Eicosanoid metabolism
Organism: Homo sapiens
101 reactions and 19 genes.

reaction | equation | compartment | EC | gene rule | PMID
Leukotriene-B4 20-Monooxygenase | 10,11-dihydro-12-epi-LTB4 + H+ + NADPH + O2 -> 20-OH-10,11-dihydro-LTB4 + H2O + NADP+ | cytosol | 1.14.13.30 | - | -
(arm) | arachidonate + H+ + NADPH + 2 O2 -> pmet_HMR_8557 | cytosol | - | PTGS2 or PTGS1 | -
(No1) | 5.2659e-08 prot_P35354 [extracellular] + pmet_HMR_8557 [cytosol] -> H2O [cytosol] + NADP+ [cytosol] + prostaglandin H2 [cytosol] | several | - | PTGS2 | -
(No2) | 5.2659e-08 prot_P23219 [extracellular] + pmet_HMR_8557 [cytosol] -> H2O [cytosol] + NADP+ [cytosol] + prostaglandin H2 [cytosol] | several | - | PTGS1 | -
(arm) | arachidonate + H+ + NADPH + 2 O2 -> pmet_HMR_8558 | endoplasmic reticulum | - | PTGS2 or PTGS1 | -
(No1) | 5.2659e-08 prot_P35354 [extracellular] + pmet_HMR_8558 [endoplasmic reticulum] -> H2O [endoplasmic reticulum] + NADP+ [endoplasmic reticulum] + prostaglandin H2 [endoplasmic reticulum] | several | - | PTGS2 | -
(reversible) (arm) | prostaglandin H2 -> pmet_HMR_8560_REV | endoplasmic reticulum | - | PTGES3 or PTGES2 or PTGES | -
(reversible) (No1) | 5.5556e-06 prot_Q15185 [extracellular] + pmet_HMR_8560_REV [endoplasmic reticulum] -> prostaglandin E2 [endoplasmic reticulum] | several | - | PTGES3 | -
(arm) | prostaglandin E2 -> pmet_HMR_8560 | endoplasmic reticulum | - | PTGES3 or PTGES2 or PTGES | -
(No1) | 3.7037e-06 prot_Q15185 [extracellular] + pmet_HMR_8560 [endoplasmic reticulum] -> prostaglandin H2 [endoplasmic reticulum] | several | - | PTGES3 | -
(No2) | 3.7037e-06 prot_Q9H7Z7 [extracellular] + pmet_HMR_8560 [endoplasmic reticulum] -> prostaglandin H2 [endoplasmic reticulum] | several | - | PTGES2 | -
(No3) | 3.7037e-06 prot_O14684 [extracellular] + pmet_HMR_8560 [endoplasmic reticulum] -> prostaglandin H2 [endoplasmic reticulum] | several | - | PTGES | -
(reversible) (No2) | 5.5556e-06 prot_Q9H7Z7 [extracellular] + pmet_HMR_8560_REV [endoplasmic reticulum] -> prostaglandin E2 [endoplasmic reticulum] | several | - | PTGES2 | -
(reversible) (No3) | 5.5556e-06 prot_O14684 [extracellular] + pmet_HMR_8560_REV [endoplasmic reticulum] -> prostaglandin E2 [endoplasmic reticulum] | several | - | PTGES | -
(No2) | 5.2659e-08 prot_P23219 [extracellular] + pmet_HMR_8558 [endoplasmic reticulum] -> H2O [endoplasmic reticulum] + NADP+ [endoplasmic reticulum] + prostaglandin H2 [endoplasmic reticulum] | several | - | PTGS1 | -
Acyl Coenzyme A Oxidase (arm) | O2 + omega-COOH-dinor-LTE4-CoA -> pmet_RE3580X | peroxisome | - | ACAA1 or ACOX3 or ACOX1 or ACOX2 | -
Acyl Coenzyme A Oxidase (No1) | 1.8769e-05 prot_P09110 [extracellular] + pmet_RE3580X [peroxisome] -> 18-COOH-(16E)-dinor-LTE5-CoA [peroxisome] + H2O2 [peroxisome] | several | - | ACAA1 | -
Acyl Coenzyme A Oxidase (No2) | 12.8601 prot_O15254 [extracellular] + pmet_RE3580X [peroxisome] -> 18-COOH-(16E)-dinor-LTE5-CoA [peroxisome] + H2O2 [peroxisome] | several | - | ACOX3 | -
Acyl Coenzyme A Oxidase (No3) | 12.8601 prot_Q15067 [extracellular] + pmet_RE3580X [peroxisome] -> 18-COOH-(16E)-dinor-LTE5-CoA [peroxisome] + H2O2 [peroxisome] | several | - | ACOX1 | -
Acyl Coenzyme A Oxidase (No4) | 6.797e-06 prot_Q99424 [extracellular] + pmet_RE3580X [peroxisome] -> 18-COOH-(16E)-dinor-LTE5-CoA [peroxisome] + H2O2 [peroxisome] | several | - | ACOX2 | -
HMR_8552 | H2O + LTD4 -> glycine + leukotriene E4 | cytosol | - | - | -
(reversible) | glycine + leukotriene E4 -> H2O + LTD4 | cytosol | - | - | -
Formation of Thromboxane B2 | H2O + thromboxane A2 -> Thromboxane B2 | cytosol | - | - | -
NAD Dependent 11-Hydroxythromboxane B2 Dehydrogenase | NAD+ + Thromboxane B2 -> 11-dehydro-thromboxane B2 + H+ + NADH | cytosol | - | - | -
Formation of Thromboxane B2 (reversible) | Thromboxane B2 -> H2O + thromboxane A2 | cytosol | - | - | -
(arm) | (13E)-11alpha-hydroxy-9,15-dioxoprost-13-enoate + H+ + NADPH -> pmet_HMR_8546 | cytosol | - | DHRS4 or CBR1 or CBR3 | -
(No1) | 1.5518e-06 prot_Q9BTZ2 [extracellular] + pmet_HMR_8546 [cytosol] -> NADP+ [cytosol] + prostaglandin E1 [cytosol] | several | - | DHRS4 | -
(reversible) (arm) | NADP+ + prostaglandin E1 -> pmet_HMR_8546_REV | cytosol | - | DHRS4 or CBR1 or CBR3 | -
(reversible) (No1) | 1.1431e-06 prot_Q9BTZ2 [extracellular] + pmet_HMR_8546_REV [cytosol] -> (13E)-11alpha-hydroxy-9,15-dioxoprost-13-enoate [cytosol] + H+ [cytosol] + NADPH [cytosol] | several | - | DHRS4 | -
(reversible) (No2) | 1.1431e-06 prot_P16152 [extracellular] + pmet_HMR_8546_REV [cytosol] -> (13E)-11alpha-hydroxy-9,15-dioxoprost-13-enoate [cytosol] + H+ [cytosol] + NADPH [cytosol] | several | - | CBR1 | -
(reversible) (No3) | 1.1431e-06 prot_O75828 [extracellular] + pmet_HMR_8546_REV [cytosol] -> (13E)-11alpha-hydroxy-9,15-dioxoprost-13-enoate [cytosol] + H+ [cytosol] + NADPH [cytosol] | several | - | CBR3 | -
(No2) | 1.5518e-06 prot_P16152 [extracellular] + pmet_HMR_8546 [cytosol] -> NADP+ [cytosol] + prostaglandin E1 [cytosol] | several | - | CBR1 | -
(No3) | 1.5518e-06 prot_O75828 [extracellular] + pmet_HMR_8546 [cytosol] -> NADP+ [cytosol] + prostaglandin E1 [cytosol] | several | - | CBR3 | -
(arm) | H2O + leukotriene C4 -> pmet_HMR_8548 | endoplasmic reticulum | - | GGT5 or GGT1 or GGT7 | -
(No1) | 2.4155e-07 prot_P36269 [extracellular] + pmet_HMR_8548 [endoplasmic reticulum] -> glutamate [endoplasmic reticulum] + LTD4 [endoplasmic reticulum] | several | - | GGT5 | -
(reversible) (arm) | glutamate + LTD4 -> pmet_HMR_8548_REV | endoplasmic reticulum | - | GGT5 or GGT1 or GGT7 | -
(reversible) (No1) | 2.4155e-07 prot_P36269 [extracellular] + pmet_HMR_8548_REV [endoplasmic reticulum] -> H2O [endoplasmic reticulum] + leukotriene C4 [endoplasmic reticulum] | several | - | GGT5 | -
(reversible) (No2) | 2.4155e-07 prot_P19440 [extracellular] + pmet_HMR_8548_REV [endoplasmic reticulum] -> H2O [endoplasmic reticulum] + leukotriene C4 [endoplasmic reticulum] | several | - | GGT1 | -
(reversible) (No3) | 2.4155e-07 prot_Q9UJ14 [extracellular] + pmet_HMR_8548_REV [endoplasmic reticulum] -> H2O [endoplasmic reticulum] + leukotriene C4 [endoplasmic reticulum] | several | - | GGT7 | -
(No2) | 2.4155e-07 prot_P19440 [extracellular] + pmet_HMR_8548 [endoplasmic reticulum] -> glutamate [endoplasmic reticulum] + LTD4 [endoplasmic reticulum] | several | - | GGT1 | -
(No3) | 2.4155e-07 prot_Q9UJ14 [extracellular] + pmet_HMR_8548 [endoplasmic reticulum] -> glutamate [endoplasmic reticulum] + LTD4 [endoplasmic reticulum] | several | - | GGT7 | -
Long-Chain-Fatty-Acid- Coenzyme A Ligase (arm) | 6,7-dihydro-5-oxo-12-epi-LTB4 + ATP + CoA -> pmet_RE3335M | mitochondria | - | ACSL4 or ACSL3 or ACSL1 or ACSL5 | -
Long-Chain-Fatty-Acid- Coenzyme A Ligase (No1) | 0.0095785 prot_O60488 [extracellular] + pmet_RE3335M [mitochondria] -> 5-oxo-12(R)-hydroxy-eicosa-(8E,10E,14Z)-trienoyl-CoA [mitochondria] + AMP [mitochondria] + PPi [mitochondria] | several | - | ACSL4 | -
Long-Chain-Fatty-Acid- Coenzyme A Ligase (reversible) (arm) | 5-oxo-12(R)-hydroxy-eicosa-(8E,10E,14Z)-trienoyl-CoA + AMP + PPi -> pmet_RE3335M_REV | mitochondria | - | ACSL4 or ACSL3 or ACSL1 or ACSL5 | -
Long-Chain-Fatty-Acid- Coenzyme A Ligase (reversible) (No1) | 0.00023148 prot_O60488 [extracellular] + pmet_RE3335M_REV [mitochondria] -> 6,7-dihydro-5-oxo-12-epi-LTB4 [mitochondria] + ATP [mitochondria] + CoA [mitochondria] | several | - | ACSL4 | -
Long-Chain-Fatty-Acid- Coenzyme A Ligase (reversible) (No2) | 0.00023148 prot_O95573 [extracellular] + pmet_RE3335M_REV [mitochondria] -> 6,7-dihydro-5-oxo-12-epi-LTB4 [mitochondria] + ATP [mitochondria] + CoA [mitochondria] | several | - | ACSL3 | -
Long-Chain-Fatty-Acid- Coenzyme A Ligase (reversible) (No3) | 0.00023148 prot_P33121 [extracellular] + pmet_RE3335M_REV [mitochondria] -> 6,7-dihydro-5-oxo-12-epi-LTB4 [mitochondria] + ATP [mitochondria] + CoA [mitochondria] | several | - | ACSL1 | -
Long-Chain-Fatty-Acid- Coenzyme A Ligase (reversible) (No4) | 0.00023148 prot_Q9ULC5 [extracellular] + pmet_RE3335M_REV [mitochondria] -> 6,7-dihydro-5-oxo-12-epi-LTB4 [mitochondria] + ATP [mitochondria] + CoA [mitochondria] | several | - | ACSL5 | -
Long-Chain-Fatty-Acid- Coenzyme A Ligase (No2) | 0.0095785 prot_O95573 [extracellular] + pmet_RE3335M [mitochondria] -> 5-oxo-12(R)-hydroxy-eicosa-(8E,10E,14Z)-trienoyl-CoA [mitochondria] + AMP [mitochondria] + PPi [mitochondria] | several | - | ACSL3 | -
Long-Chain-Fatty-Acid- Coenzyme A Ligase (No3) | 0.0095785 prot_P33121 [extracellular] + pmet_RE3335M [mitochondria] -> 5-oxo-12(R)-hydroxy-eicosa-(8E,10E,14Z)-trienoyl-CoA [mitochondria] + AMP [mitochondria] + PPi [mitochondria] | several | - | ACSL1 | -
Long-Chain-Fatty-Acid- Coenzyme A Ligase (No4) | 0.0095785 prot_Q9ULC5 [extracellular] + pmet_RE3335M [mitochondria] -> 5-oxo-12(R)-hydroxy-eicosa-(8E,10E,14Z)-trienoyl-CoA [mitochondria] + AMP [mitochondria] + PPi [mitochondria] | several | - | ACSL5 | -
Long-Chain-Fatty-Acid- Coenzyme A Ligase (arm) | 6,7-dihydro-5-oxo-12-epi-LTB4 + ATP + CoA -> pmet_RE3335R | endoplasmic reticulum | - | ACSL4 or ACSL3 or ACSL1 or ACSL5 | -
Long-Chain-Fatty-Acid- Coenzyme A Ligase (No1) | 0.0095785 prot_O60488 [extracellular] + pmet_RE3335R [endoplasmic reticulum] -> 5-oxo-12(R)-hydroxy-eicosa-(8E,10E,14Z)-trienoyl-CoA [endoplasmic reticulum] + AMP [endoplasmic reticulum] + PPi [endoplasmic reticulum] | several | - | ACSL4 | -
Long-Chain-Fatty-Acid- Coenzyme A Ligase (reversible) (arm) | 5-oxo-12(R)-hydroxy-eicosa-(8E,10E,14Z)-trienoyl-CoA + AMP + PPi -> pmet_RE3335R_REV | endoplasmic reticulum | - | ACSL4 or ACSL3 or ACSL1 or ACSL5 | -
Long-Chain-Fatty-Acid- Coenzyme A Ligase (reversible) (No1) | 0.00023148 prot_O60488 [extracellular] + pmet_RE3335R_REV [endoplasmic reticulum] -> 6,7-dihydro-5-oxo-12-epi-LTB4 [endoplasmic reticulum] + ATP [endoplasmic reticulum] + CoA [endoplasmic reticulum] | several | - | ACSL4 | -
Long-Chain-Fatty-Acid- Coenzyme A Ligase (reversible) (No2) | 0.00023148 prot_O95573 [extracellular] + pmet_RE3335R_REV [endoplasmic reticulum] -> 6,7-dihydro-5-oxo-12-epi-LTB4 [endoplasmic reticulum] + ATP [endoplasmic reticulum] + CoA [endoplasmic reticulum] | several | - | ACSL3 | -
Long-Chain-Fatty-Acid- Coenzyme A Ligase (reversible) (No3) | 0.00023148 prot_P33121 [extracellular] + pmet_RE3335R_REV [endoplasmic reticulum] -> 6,7-dihydro-5-oxo-12-epi-LTB4 [endoplasmic reticulum] + ATP [endoplasmic reticulum] + CoA [endoplasmic reticulum] | several | - | ACSL1 | -
Long-Chain-Fatty-Acid- Coenzyme A Ligase (reversible) (No4) | 0.00023148 prot_Q9ULC5 [extracellular] + pmet_RE3335R_REV [endoplasmic reticulum] -> 6,7-dihydro-5-oxo-12-epi-LTB4 [endoplasmic reticulum] + ATP [endoplasmic reticulum] + CoA [endoplasmic reticulum] | several | - | ACSL5 | -
Long-Chain-Fatty-Acid- Coenzyme A Ligase (No2) | 0.0095785 prot_O95573 [extracellular] + pmet_RE3335R [endoplasmic reticulum] -> 5-oxo-12(R)-hydroxy-eicosa-(8E,10E,14Z)-trienoyl-CoA [endoplasmic reticulum] + AMP [endoplasmic reticulum] + PPi [endoplasmic reticulum] | several | - | ACSL3 | -
Long-Chain-Fatty-Acid- Coenzyme A Ligase (No3) | 0.0095785 prot_P33121 [extracellular] + pmet_RE3335R [endoplasmic reticulum] -> 5-oxo-12(R)-hydroxy-eicosa-(8E,10E,14Z)-trienoyl-CoA [endoplasmic reticulum] + AMP [endoplasmic reticulum] + PPi [endoplasmic reticulum] | several | - | ACSL1 | -
Long-Chain-Fatty-Acid- Coenzyme A Ligase (No4) | 0.0095785 prot_Q9ULC5 [extracellular] + pmet_RE3335R [endoplasmic reticulum] -> 5-oxo-12(R)-hydroxy-eicosa-(8E,10E,14Z)-trienoyl-CoA [endoplasmic reticulum] + AMP [endoplasmic reticulum] + PPi [endoplasmic reticulum] | several | - | ACSL5 | -
Long-Chain-Fatty-Acid- Coenzyme A Ligase (arm) | 6,7-dihydro-5-oxo-12-epi-LTB4 + ATP + CoA -> pmet_RE3335X | peroxisome | - | ACSL4 or ACSL3 or ACSL1 or ACSL5 | -
Long-Chain-Fatty-Acid- Coenzyme A Ligase (No1) | 0.0095785 prot_O60488 [extracellular] + pmet_RE3335X [peroxisome] -> 5-oxo-12(R)-hydroxy-eicosa-(8E,10E,14Z)-trienoyl-CoA [peroxisome] + AMP [peroxisome] + PPi [peroxisome] | several | - | ACSL4 | -
Long-Chain-Fatty-Acid- Coenzyme A Ligase (reversible) (arm) | 5-oxo-12(R)-hydroxy-eicosa-(8E,10E,14Z)-trienoyl-CoA + AMP + PPi -> pmet_RE3335X_REV | peroxisome | - | ACSL4 or ACSL3 or ACSL1 or ACSL5 | -
Long-Chain-Fatty-Acid- Coenzyme A Ligase (reversible) (No1) | 0.00023148 prot_O60488 [extracellular] + pmet_RE3335X_REV [peroxisome] -> 6,7-dihydro-5-oxo-12-epi-LTB4 [peroxisome] + ATP [peroxisome] + CoA [peroxisome] | several | - | ACSL4 | -
Long-Chain-Fatty-Acid- Coenzyme A Ligase (reversible) (No2) | 0.00023148 prot_O95573 [extracellular] + pmet_RE3335X_REV [peroxisome] -> 6,7-dihydro-5-oxo-12-epi-LTB4 [peroxisome] + ATP [peroxisome] + CoA [peroxisome] | several | - | ACSL3 | -
Long-Chain-Fatty-Acid- Coenzyme A Ligase (reversible) (No3) | 0.00023148 prot_P33121 [extracellular] + pmet_RE3335X_REV [peroxisome] -> 6,7-dihydro-5-oxo-12-epi-LTB4 [peroxisome] + ATP [peroxisome] + CoA [peroxisome] | several | - | ACSL1 | -
Long-Chain-Fatty-Acid- Coenzyme A Ligase (reversible) (No4) | 0.00023148 prot_Q9ULC5 [extracellular] + pmet_RE3335X_REV [peroxisome] -> 6,7-dihydro-5-oxo-12-epi-LTB4 [peroxisome] + ATP [peroxisome] + CoA [peroxisome] | several | - | ACSL5 | -
Long-Chain-Fatty-Acid- Coenzyme A Ligase (No2) | 0.0095785 prot_O95573 [extracellular] + pmet_RE3335X [peroxisome] -> 5-oxo-12(R)-hydroxy-eicosa-(8E,10E,14Z)-trienoyl-CoA [peroxisome] + AMP [peroxisome] + PPi [peroxisome] | several | - | ACSL3 | -
Long-Chain-Fatty-Acid- Coenzyme A Ligase (No3) | 0.0095785 prot_P33121 [extracellular] + pmet_RE3335X [peroxisome] -> 5-oxo-12(R)-hydroxy-eicosa-(8E,10E,14Z)-trienoyl-CoA [peroxisome] + AMP [peroxisome] + PPi [peroxisome] | several | - | ACSL1 | -
Long-Chain-Fatty-Acid- Coenzyme A Ligase (No4) | 0.0095785 prot_Q9ULC5 [extracellular] + pmet_RE3335X [peroxisome] -> 5-oxo-12(R)-hydroxy-eicosa-(8E,10E,14Z)-trienoyl-CoA [peroxisome] + AMP [peroxisome] + PPi [peroxisome] | several | - | ACSL5 | -
Long-Chain-Fatty-Acid- Coenzyme A Ligase (arm) | 10,11-dihydro-12-epi-LTB4 + ATP + CoA -> pmet_RE3446M | mitochondria | - | ACSL4 or ACSL3 or ACSL1 or ACSL5 | -
Long-Chain-Fatty-Acid- Coenzyme A Ligase (No1) | 0.0095785 prot_O60488 [extracellular] + pmet_RE3446M [mitochondria] -> 10,11-dihydro-LTB4-CoA [mitochondria] + AMP [mitochondria] + PPi [mitochondria] | several | - | ACSL4 | -
Long-Chain-Fatty-Acid- Coenzyme A Ligase (reversible) (arm) | 10,11-dihydro-LTB4-CoA + AMP + PPi -> pmet_RE3446M_REV | mitochondria | - | ACSL4 or ACSL3 or ACSL1 or ACSL5 | -
Long-Chain-Fatty-Acid- Coenzyme A Ligase (reversible) (No1) | 0.00023148 prot_O60488 [extracellular] + pmet_RE3446M_REV [mitochondria] -> 10,11-dihydro-12-epi-LTB4 [mitochondria] + ATP [mitochondria] + CoA [mitochondria] | several | - | ACSL4 | -
Long-Chain-Fatty-Acid- Coenzyme A Ligase (reversible) (No2) | 0.00023148 prot_O95573 [extracellular] + pmet_RE3446M_REV [mitochondria] -> 10,11-dihydro-12-epi-LTB4 [mitochondria] + ATP [mitochondria] + CoA [mitochondria] | several | - | ACSL3 | -
Long-Chain-Fatty-Acid- Coenzyme A Ligase (reversible) (No3) | 0.00023148 prot_P33121 [extracellular] + pmet_RE3446M_REV [mitochondria] -> 10,11-dihydro-12-epi-LTB4 [mitochondria] + ATP [mitochondria] + CoA [mitochondria] | several | - | ACSL1 | -
Long-Chain-Fatty-Acid- Coenzyme A Ligase (reversible) (No4) | 0.00023148 prot_Q9ULC5 [extracellular] + pmet_RE3446M_REV [mitochondria] -> 10,11-dihydro-12-epi-LTB4 [mitochondria] + ATP [mitochondria] + CoA [mitochondria] | several | - | ACSL5 | -
Long-Chain-Fatty-Acid- Coenzyme A Ligase (No2) | 0.0095785 prot_O95573 [extracellular] + pmet_RE3446M [mitochondria] -> 10,11-dihydro-LTB4-CoA [mitochondria] + AMP [mitochondria] + PPi [mitochondria] | several | - | ACSL3 | -
Long-Chain-Fatty-Acid- Coenzyme A Ligase (No3) | 0.0095785 prot_P33121 [extracellular] + pmet_RE3446M [mitochondria] -> 10,11-dihydro-LTB4-CoA [mitochondria] + AMP [mitochondria] + PPi [mitochondria] | several | - | ACSL1 | -
Long-Chain-Fatty-Acid- Coenzyme A Ligase (No4) | 0.0095785 prot_Q9ULC5 [extracellular] + pmet_RE3446M [mitochondria] -> 10,11-dihydro-LTB4-CoA [mitochondria] + AMP [mitochondria] + PPi [mitochondria] | several | - | ACSL5 | -
Long-Chain-Fatty-Acid- Coenzyme A Ligase (arm) | ATP + CoA + 10,11-dihydro-12-epi-LTB4 -> pmet_RE3446R | endoplasmic reticulum | - | ACSL4 or ACSL3 or ACSL1 or ACSL5 | -
Long-Chain-Fatty-Acid- Coenzyme A Ligase (No1) | 0.0095785 prot_O60488 [extracellular] + pmet_RE3446R [endoplasmic reticulum] -> 10,11-dihydro-LTB4-CoA [endoplasmic reticulum] + AMP [endoplasmic reticulum] + PPi [endoplasmic reticulum] | several | - | ACSL4 | -
Long-Chain-Fatty-Acid- Coenzyme A Ligase (reversible) (arm) | 10,11-dihydro-LTB4-CoA + AMP + PPi -> pmet_RE3446R_REV | endoplasmic reticulum | - | ACSL4 or ACSL3 or ACSL1 or ACSL5 | -
Long-Chain-Fatty-Acid- Coenzyme A Ligase (reversible) (No1) | 0.00023148 prot_O60488 [extracellular] + pmet_RE3446R_REV [endoplasmic reticulum] -> ATP [endoplasmic reticulum] + CoA [endoplasmic reticulum] + 10,11-dihydro-12-epi-LTB4 [endoplasmic reticulum] | several | - | ACSL4 | -
Long-Chain-Fatty-Acid- Coenzyme A Ligase (reversible) (No2) | 0.00023148 prot_O95573 [extracellular] + pmet_RE3446R_REV [endoplasmic reticulum] -> ATP [endoplasmic reticulum] + CoA [endoplasmic reticulum] + 10,11-dihydro-12-epi-LTB4 [endoplasmic reticulum] | several | - | ACSL3 | -
Long-Chain-Fatty-Acid- Coenzyme A Ligase (reversible) (No3) | 0.00023148 prot_P33121 [extracellular] + pmet_RE3446R_REV [endoplasmic reticulum] -> ATP [endoplasmic reticulum] + CoA [endoplasmic reticulum] + 10,11-dihydro-12-epi-LTB4 [endoplasmic reticulum] | several | - | ACSL1 | -
Long-Chain-Fatty-Acid- Coenzyme A Ligase (reversible) (No4) | 0.00023148 prot_Q9ULC5 [extracellular] + pmet_RE3446R_REV [endoplasmic reticulum] -> ATP [endoplasmic reticulum] + CoA [endoplasmic reticulum] + 10,11-dihydro-12-epi-LTB4 [endoplasmic reticulum] | several | - | ACSL5 | -
Long-Chain-Fatty-Acid- Coenzyme A Ligase (No2) | 0.0095785 prot_O95573 [extracellular] + pmet_RE3446R [endoplasmic reticulum] -> 10,11-dihydro-LTB4-CoA [endoplasmic reticulum] + AMP [endoplasmic reticulum] + PPi [endoplasmic reticulum] | several | - | ACSL3 | -
Long-Chain-Fatty-Acid- Coenzyme A Ligase (No3) | 0.0095785 prot_P33121 [extracellular] + pmet_RE3446R [endoplasmic reticulum] -> 10,11-dihydro-LTB4-CoA [endoplasmic reticulum] + AMP [endoplasmic reticulum] + PPi [endoplasmic reticulum] | several | - | ACSL1 | -
Long-Chain-Fatty-Acid- Coenzyme A Ligase (No4) | 0.0095785 prot_Q9ULC5 [extracellular] + pmet_RE3446R [endoplasmic reticulum] -> 10,11-dihydro-LTB4-CoA [endoplasmic reticulum] + AMP [endoplasmic reticulum] + PPi [endoplasmic reticulum] | several | - | ACSL5 | -
Long-Chain-Fatty-Acid- Coenzyme A Ligase (arm) | 10,11-dihydro-12-epi-LTB4 + ATP + CoA -> pmet_RE3446X | peroxisome | - | ACSL4 or ACSL3 or ACSL1 or ACSL5 | -
Long-Chain-Fatty-Acid- Coenzyme A Ligase (No1) | 0.0095785 prot_O60488 [extracellular] + pmet_RE3446X [peroxisome] -> 10,11-dihydro-LTB4-CoA [peroxisome] + AMP [peroxisome] + PPi [peroxisome] | several | - | ACSL4 | -
Long-Chain-Fatty-Acid- Coenzyme A Ligase (reversible) (arm) | 10,11-dihydro-LTB4-CoA + AMP + PPi -> pmet_RE3446X_REV | peroxisome | - | ACSL4 or ACSL3 or ACSL1 or ACSL5 | -
Long-Chain-Fatty-Acid- Coenzyme A Ligase (reversible) (No1) | 0.00023148 prot_O60488 [extracellular] + pmet_RE3446X_REV [peroxisome] -> 10,11-dihydro-12-epi-LTB4 [peroxisome] + ATP [peroxisome] + CoA [peroxisome] | several | - | ACSL4 | -
Long-Chain-Fatty-Acid- Coenzyme A Ligase (reversible) (No2) | 0.00023148 prot_O95573 [extracellular] + pmet_RE3446X_REV [peroxisome] -> 10,11-dihydro-12-epi-LTB4 [peroxisome] + ATP [peroxisome] + CoA [peroxisome] | several | - | ACSL3 | -
Long-Chain-Fatty-Acid- Coenzyme A Ligase (reversible) (No3) | 0.00023148 prot_P33121 [extracellular] + pmet_RE3446X_REV [peroxisome] -> 10,11-dihydro-12-epi-LTB4 [peroxisome] + ATP [peroxisome] + CoA [peroxisome] | several | - | ACSL1 | -
Long-Chain-Fatty-Acid- Coenzyme A Ligase (reversible) (No4) | 0.00023148 prot_Q9ULC5 [extracellular] + pmet_RE3446X_REV [peroxisome] -> 10,11-dihydro-12-epi-LTB4 [peroxisome] + ATP [peroxisome] + CoA [peroxisome] | several | - | ACSL5 | -
Long-Chain-Fatty-Acid- Coenzyme A Ligase (No2) | 0.0095785 prot_O95573 [extracellular] + pmet_RE3446X [peroxisome] -> 10,11-dihydro-LTB4-CoA [peroxisome] + AMP [peroxisome] + PPi [peroxisome] | several | - | ACSL3 | -
Long-Chain-Fatty-Acid- Coenzyme A Ligase (No3) | 0.0095785 prot_P33121 [extracellular] + pmet_RE3446X [peroxisome] -> 10,11-dihydro-LTB4-CoA [peroxisome] + AMP [peroxisome] + PPi [peroxisome] | several | - | ACSL1 | -
Long-Chain-Fatty-Acid- Coenzyme A Ligase (No4) | 0.0095785 prot_Q9ULC5 [extracellular] + pmet_RE3446X [peroxisome] -> 10,11-dihydro-LTB4-CoA [peroxisome] + AMP [peroxisome] + PPi [peroxisome] | several | - | ACSL5 | -